Fatty acid biosynthesis - Listeria monocytogenes WSLC1042 (serotype 4b)
KEGG pathway lmox00061
Organism: Listeria monocytogenes WSLC1042 (serotype 4b) (Prokaryotes > Bacteria > Bacilli > Listeria)
Projected from a reference pathway through KEGG orthologs, so not all of it need apply to this organism.
Class: Metabolism > Lipid metabolism

Fatty acid biosynthesis, elongation (module M00083, complete in this genome)
Step 1: Acetyl-[acyl-carrier protein] + Malonyl-[acyl-carrier protein] => Acetoacetyl-[acp]. Acetyl-[acyl-carrier protein] + Malonyl-[acyl-carrier protein] <=> Acetoacetyl-[acp] + CO2 + Acyl-carrier protein (R04355, EC 2.3.1.179). Catalysed by 3-oxoacyl-[acyl-carrier-protein] synthase II: AX24_08915.
Step 2: Acetoacetyl-[acp] <=> (3R)-3-Hydroxybutanoyl-[acyl-carrier protein]. (3R)-3-Hydroxybutanoyl-[acyl-carrier protein] + NADP+ <=> Acetoacetyl-[acp] + NADPH + H+ (R04533, EC 1.1.1.100). Catalysed by 3-oxoacyl-[acyl-carrier protein] reductase: AX24_12270, fabG (AX24_04450), AX24_06800.
Step 3: (3R)-3-Hydroxybutanoyl-[acyl-carrier protein] <=> But-2-enoyl-[acyl-carrier protein]. (3R)-3-Hydroxybutanoyl-[acyl-carrier protein] <=> But-2-enoyl-[acyl-carrier protein] + H2O (R04428, EC 4.2.1.59). Catalysed by 3-hydroxyacyl-[acyl-carrier-protein] dehydratase: AX24_10565.
Step 4: But-2-enoyl-[acyl-carrier protein] <=> Butyryl-[acp]. Butyryl-[acp] + NAD+ <=> But-2-enoyl-[acyl-carrier protein] + NADH + H+ (R04429, EC 1.3.1.9). Catalysed by enoyl-[acyl-carrier protein] reductase I: AX24_02230; enoyl-[acyl-carrier protein] reductase II: AX24_01365. Alternatively: Butyryl-[acp] + NADP+ <=> But-2-enoyl-[acyl-carrier protein] + NADPH + H+ (R04430, EC 1.3.1.10, 1.3.1.104). Catalysed by enoyl-[acyl-carrier protein] reductase I: AX24_02230; enoyl-[acyl-carrier protein] reductase III: AX24_06135.
Step 5: Butyryl-[acp] + Malonyl-[acyl-carrier protein] => 3-Oxohexanoyl-[acp]. Butyryl-[acp] + Malonyl-[acyl-carrier protein] <=> 3-Oxohexanoyl-[acp] + CO2 + Acyl-carrier protein (R04952, EC 2.3.1.179). Catalysed by 3-oxoacyl-[acyl-carrier-protein] synthase II: AX24_08915.
Step 6: 3-Oxohexanoyl-[acp] <=> (3R)-3-Hydroxyhexanoyl-[acyl-carrier protein]. (3R)-3-Hydroxyhexanoyl-[acyl-carrier protein] + NADP+ <=> 3-Oxohexanoyl-[acp] + NADPH + H+ (R04953, EC 1.1.1.100). Catalysed by 3-oxoacyl-[acyl-carrier protein] reductase: AX24_12270, fabG, AX24_06800.
Step 7: (3R)-3-Hydroxyhexanoyl-[acyl-carrier protein] <=> trans-Hex-2-enoyl-[acp]. (3R)-3-Hydroxyhexanoyl-[acyl-carrier protein] <=> trans-Hex-2-enoyl-[acp] + H2O (R04954, EC 4.2.1.59). Catalysed by 3-hydroxyacyl-[acyl-carrier-protein] dehydratase: AX24_10565.
Step 8: trans-Hex-2-enoyl-[acp] <=> Hexanoyl-[acp]. Hexanoyl-[acp] + NAD+ <=> trans-Hex-2-enoyl-[acp] + NADH + H+ (R04955, EC 1.3.1.9). Catalysed by enoyl-[acyl-carrier protein] reductase I: AX24_02230; enoyl-[acyl-carrier protein] reductase II: AX24_01365. Alternatively: Hexanoyl-[acp] + NADP+ <=> trans-Hex-2-enoyl-[acp] + NADPH + H+ (R04956, EC 1.3.1.10, 1.3.1.104). Catalysed by enoyl-[acyl-carrier protein] reductase I: AX24_02230; enoyl-[acyl-carrier protein] reductase III: AX24_06135.
Step 9: Hexanoyl-[acp] + Malonyl-[acyl-carrier protein] => 3-Oxooctanoyl-[acp]. Hexanoyl-[acp] + Malonyl-[acyl-carrier protein] <=> 3-Oxooctanoyl-[acp] + CO2 + Acyl-carrier protein (R04957, EC 2.3.1.179). Catalysed by 3-oxoacyl-[acyl-carrier-protein] synthase II: AX24_08915.
Step 10: 3-Oxooctanoyl-[acp] <=> (3R)-3-Hydroxyoctanoyl-[acyl-carrier protein]. (3R)-3-Hydroxyoctanoyl-[acyl-carrier protein] + NADP+ <=> 3-Oxooctanoyl-[acp] + NADPH + H+ (R04536, EC 1.1.1.100). Catalysed by 3-oxoacyl-[acyl-carrier protein] reductase: AX24_12270, fabG, AX24_06800.
Step 11: (3R)-3-Hydroxyoctanoyl-[acyl-carrier protein] <=> trans-Oct-2-enoyl-[acp]. (3R)-3-Hydroxyoctanoyl-[acyl-carrier protein] <=> trans-Oct-2-enoyl-[acp] + H2O (R04537, EC 4.2.1.59). Catalysed by 3-hydroxyacyl-[acyl-carrier-protein] dehydratase: AX24_10565.
Step 12: trans-Oct-2-enoyl-[acp] <=> Octanoyl-[acp]. Octanoyl-[acp] + NAD+ <=> trans-Oct-2-enoyl-[acp] + NADH + H+ (R04958, EC 1.3.1.9). Catalysed by enoyl-[acyl-carrier protein] reductase I: AX24_02230; enoyl-[acyl-carrier protein] reductase II: AX24_01365. Alternatively: Octanoyl-[acp] + NADP+ <=> trans-Oct-2-enoyl-[acp] + NADPH + H+ (R04959, EC 1.3.1.10, 1.3.1.104). Catalysed by enoyl-[acyl-carrier protein] reductase I: AX24_02230; enoyl-[acyl-carrier protein] reductase III: AX24_06135.
Step 13: Octanoyl-[acp] + Malonyl-[acyl-carrier protein] => 3-Oxodecanoyl-[acp]. Octanoyl-[acp] + Malonyl-[acyl-carrier protein] <=> 3-Oxodecanoyl-[acp] + CO2 + Acyl-carrier protein (R04960, EC 2.3.1.179). Catalysed by 3-oxoacyl-[acyl-carrier-protein] synthase II: AX24_08915.
Step 14: 3-Oxodecanoyl-[acp] <=> (3R)-3-Hydroxydecanoyl-[acyl-carrier protein]. (3R)-3-Hydroxydecanoyl-[acyl-carrier protein] + NADP+ <=> 3-Oxodecanoyl-[acp] + NADPH (R04534, EC 1.1.1.100). Catalysed by 3-oxoacyl-[acyl-carrier protein] reductase: AX24_12270, fabG, AX24_06800.
Step 15: (3R)-3-Hydroxydecanoyl-[acyl-carrier protein] <=> trans-Dec-2-enoyl-[acp]. (3R)-3-Hydroxydecanoyl-[acyl-carrier protein] <=> trans-Dec-2-enoyl-[acp] + H2O (R04535, EC 4.2.1.59). Catalysed by 3-hydroxyacyl-[acyl-carrier-protein] dehydratase: AX24_10565.
Step 16: trans-Dec-2-enoyl-[acp] <=> Decanoyl-[acp]. Decanoyl-[acp] + NAD+ <=> trans-Dec-2-enoyl-[acp] + NADH + H+ (R04961, EC 1.3.1.9). Catalysed by enoyl-[acyl-carrier protein] reductase I: AX24_02230; enoyl-[acyl-carrier protein] reductase II: AX24_01365. Alternatively: Decanoyl-[acp] + NADP+ <=> trans-Dec-2-enoyl-[acp] + NADPH + H+ (R04962, EC 1.3.1.10, 1.3.1.104). Catalysed by enoyl-[acyl-carrier protein] reductase I: AX24_02230; enoyl-[acyl-carrier protein] reductase III: AX24_06135.
Step 17: Decanoyl-[acp] + Malonyl-[acyl-carrier protein] => 3-Oxododecanoyl-[acp]. Decanoyl-[acp] + Malonyl-[acyl-carrier protein] <=> 3-Oxododecanoyl-[acp] + CO2 + Acyl-carrier protein (R04963, EC 2.3.1.179). Catalysed by 3-oxoacyl-[acyl-carrier-protein] synthase II: AX24_08915.
Step 18: 3-Oxododecanoyl-[acp] <=> (3R)-3-Hydroxydodecanoyl-[acyl-carrier protein]. (3R)-3-Hydroxydodecanoyl-[acyl-carrier protein] + NADP+ <=> 3-Oxododecanoyl-[acp] + NADPH + H+ (R04964, EC 1.1.1.100). Catalysed by 3-oxoacyl-[acyl-carrier protein] reductase: AX24_12270, fabG, AX24_06800.
Step 19: (3R)-3-Hydroxydodecanoyl-[acyl-carrier protein] <=> trans-Dodec-2-enoyl-[acp]. (3R)-3-Hydroxydodecanoyl-[acyl-carrier protein] <=> trans-Dodec-2-enoyl-[acp] + H2O (R04965, EC 4.2.1.59). Catalysed by 3-hydroxyacyl-[acyl-carrier-protein] dehydratase: AX24_10565.
Step 20: trans-Dodec-2-enoyl-[acp] <=> Dodecanoyl-[acyl-carrier protein]. Dodecanoyl-[acyl-carrier protein] + NAD+ <=> trans-Dodec-2-enoyl-[acp] + NADH + H+ (R04724, EC 1.3.1.9). Catalysed by enoyl-[acyl-carrier protein] reductase I: AX24_02230; enoyl-[acyl-carrier protein] reductase II: AX24_01365. Alternatively: Dodecanoyl-[acyl-carrier protein] + NADP+ <=> trans-Dodec-2-enoyl-[acp] + NADPH + H+ (R04725, EC 1.3.1.10, 1.3.1.104). Catalysed by enoyl-[acyl-carrier protein] reductase I: AX24_02230; enoyl-[acyl-carrier protein] reductase III: AX24_06135.
Step 21: Dodecanoyl-[acyl-carrier protein] + Malonyl-[acyl-carrier protein] => 3-Oxotetradecanoyl-[acp]. Dodecanoyl-[acyl-carrier protein] + Malonyl-[acyl-carrier protein] <=> 3-Oxotetradecanoyl-[acp] + CO2 + Acyl-carrier protein (R04726, EC 2.3.1.179). Catalysed by 3-oxoacyl-[acyl-carrier-protein] synthase II: AX24_08915.
Step 22: 3-Oxotetradecanoyl-[acp] <=> (3R)-3-Hydroxytetradecanoyl-[acyl-carrier protein]. (3R)-3-Hydroxytetradecanoyl-[acyl-carrier protein] + NADP+ <=> 3-Oxotetradecanoyl-[acp] + NADPH + H+ (R04566, EC 1.1.1.100). Catalysed by 3-oxoacyl-[acyl-carrier protein] reductase: AX24_12270, fabG, AX24_06800.
Step 23: (3R)-3-Hydroxytetradecanoyl-[acyl-carrier protein] <=> trans-Tetradec-2-enoyl-[acp]. (3R)-3-Hydroxytetradecanoyl-[acyl-carrier protein] <=> trans-Tetradec-2-enoyl-[acp] + H2O (R04568, EC 4.2.1.59). Catalysed by 3-hydroxyacyl-[acyl-carrier-protein] dehydratase: AX24_10565.
Step 24: trans-Tetradec-2-enoyl-[acp] <=> Tetradecanoyl-[acp]. Tetradecanoyl-[acp] + NAD+ <=> trans-Tetradec-2-enoyl-[acp] + NADH + H+ (R04966, EC 1.3.1.9). Catalysed by enoyl-[acyl-carrier protein] reductase I: AX24_02230; enoyl-[acyl-carrier protein] reductase II: AX24_01365. Alternatively: Tetradecanoyl-[acp] + NADP+ <=> trans-Tetradec-2-enoyl-[acp] + NADPH + H+ (R04967, EC 1.3.1.10, 1.3.1.104). Catalysed by enoyl-[acyl-carrier protein] reductase I: AX24_02230; enoyl-[acyl-carrier protein] reductase III: AX24_06135.
Step 25: Tetradecanoyl-[acp] + Malonyl-[acyl-carrier protein] => 3-Oxohexadecanoyl-[acp]. Tetradecanoyl-[acp] + Malonyl-[acyl-carrier protein] <=> 3-Oxohexadecanoyl-[acp] + CO2 + Acyl-carrier protein (R04968, EC 2.3.1.179). Catalysed by 3-oxoacyl-[acyl-carrier-protein] synthase II: AX24_08915.
Step 26: 3-Oxohexadecanoyl-[acp] <=> (3R)-3-Hydroxypalmitoyl-[acyl-carrier protein]. (3R)-3-Hydroxypalmitoyl-[acyl-carrier protein] + NADP+ <=> 3-Oxohexadecanoyl-[acp] + NADPH + H+ (R04543, EC 1.1.1.100). Catalysed by 3-oxoacyl-[acyl-carrier protein] reductase: AX24_12270, fabG, AX24_06800.
Step 27: (3R)-3-Hydroxypalmitoyl-[acyl-carrier protein] <=> trans-Hexadec-2-enoyl-[acp]. (3R)-3-Hydroxypalmitoyl-[acyl-carrier protein] <=> trans-Hexadec-2-enoyl-[acp] + H2O (R04544, EC 4.2.1.59). Catalysed by 3-hydroxyacyl-[acyl-carrier-protein] dehydratase: AX24_10565.
Step 28: trans-Hexadec-2-enoyl-[acp] <=> Hexadecanoyl-[acp]. Hexadecanoyl-[acp] + NAD+ <=> trans-Hexadec-2-enoyl-[acp] + NADH + H+ (R04969, EC 1.3.1.9). Catalysed by enoyl-[acyl-carrier protein] reductase I: AX24_02230; enoyl-[acyl-carrier protein] reductase II: AX24_01365. Alternatively: Hexadecanoyl-[acp] + NADP+ <=> trans-Hexadec-2-enoyl-[acp] + NADPH + H+ (R04970, EC 1.3.1.10, 1.3.1.104). Catalysed by enoyl-[acyl-carrier protein] reductase I: AX24_02230; enoyl-[acyl-carrier protein] reductase III: AX24_06135.

Fatty acid biosynthesis, initiation (module M00082, complete in this genome)
Step 1: Acetyl-CoA <=> Malonyl-CoA. ATP + Acetyl-CoA + HCO3- <=> ADP + Orthophosphate + Malonyl-CoA (R00742, EC 6.4.1.2). Catalysed by acetyl-CoA carboxylase, biotin carboxylase subunit: AX24_04245; acetyl-CoA carboxylase carboxyl transferase subunit alpha: AX24_05385; acetyl-CoA carboxylase carboxyl transferase subunit beta: AX24_05390; acetyl-CoA carboxylase biotin carboxyl carrier protein: AX24_04240.
Step 2: Malonyl-CoA => Malonyl-[acyl-carrier protein]. Malonyl-CoA + Acyl-carrier protein <=> CoA + Malonyl-[acyl-carrier protein] (R01626, EC 2.3.1.39). Catalysed by [acyl-carrier-protein] S-malonyltransferase: AX24_06805.
Step 3: From the substrate of step 1: Acetyl-CoA => Acetyl-[acyl-carrier protein]. Reaction R01624. No gene is listed for this step.
Step 4: Acetyl-[acyl-carrier protein] + Malonyl-[acyl-carrier protein] => Acetoacetyl-[acp]. Reaction R04355 (AX24_08915), as in step 1 of module M00083.
  Alternative to steps 3-4: Acetyl-CoA + Malonyl-[acyl-carrier protein] => Acetoacetyl-[acp]. Acetyl-CoA + Malonyl-[acyl-carrier protein] <=> Acetoacetyl-[acp] + CoA + CO2 (R10707, EC 2.3.1.180). Catalysed by 3-oxoacyl-[acyl-carrier-protein] synthase III: AX24_08920.

Further reactions
  Acyl-[acyl-carrier protein] + Malonyl-[acyl-carrier protein] => 3-Oxoacyl-[acyl-carrier protein]. Acyl-[acyl-carrier protein] + Malonyl-[acyl-carrier protein] <=> 3-Oxoacyl-[acyl-carrier protein] + CO2 + Acyl-carrier protein (R02768, EC 2.3.1.179). Catalysed by 3-oxoacyl-[acyl-carrier-protein] synthase II: AX24_08915.
  3-Oxoacyl-[acyl-carrier protein] <=> (3R)-3-Hydroxyacyl-[acyl-carrier protein]. (3R)-3-Hydroxyacyl-[acyl-carrier protein] + NADP+ <=> 3-Oxoacyl-[acyl-carrier protein] + NADPH + H+ (R02767, EC 1.1.1.100). Catalysed by 3-oxoacyl-[acyl-carrier protein] reductase: AX24_12270, fabG, AX24_06800.
  (3R)-3-Hydroxyacyl-[acyl-carrier protein] <=> trans-2,3-Dehydroacyl-[acyl-carrier protein]. (3R)-3-Hydroxyacyl-[acyl-carrier protein] <=> trans-2,3-Dehydroacyl-[acyl-carrier protein] + H2O (R10208, EC 4.2.1.59). Catalysed by 3-hydroxyacyl-[acyl-carrier-protein] dehydratase: AX24_10565.
  trans-2,3-Dehydroacyl-[acyl-carrier protein] <=> Acyl-[acyl-carrier protein]. Acyl-[acyl-carrier protein] + NAD+ <=> trans-2,3-Dehydroacyl-[acyl-carrier protein] + NADH + H+ (R01403, EC 1.3.1.9). Catalysed by enoyl-[acyl-carrier protein] reductase I: AX24_02230; enoyl-[acyl-carrier protein] reductase II: AX24_01365.
  trans-2,3-Dehydroacyl-[acyl-carrier protein] <=> Acyl-[acyl-carrier protein]. Acyl-[acyl-carrier protein] + NADP+ <=> trans-2,3-Dehydroacyl-[acyl-carrier protein] + NADPH + H+ (R01404, EC 1.3.1.10, 1.3.1.104). Catalysed by enoyl-[acyl-carrier protein] reductase I: AX24_02230; enoyl-[acyl-carrier protein] reductase III: AX24_06135.
  Hexadecanoyl-[acp] + Malonyl-[acyl-carrier protein] => 3-Oxostearoyl-[acp]. Hexadecanoyl-[acp] + Malonyl-[acyl-carrier protein] <=> 3-Oxostearoyl-[acp] + Acyl-carrier protein + CO2 (R07762, EC 2.3.1.179). Catalysed by 3-oxoacyl-[acyl-carrier-protein] synthase II: AX24_08915.
  3-Oxostearoyl-[acp] <=> (3R)-3-Hydroxyoctadecanoyl-[acyl-carrier protein]. 3-Oxostearoyl-[acp] + NADPH + H+ <=> (3R)-3-Hydroxyoctadecanoyl-[acyl-carrier protein] + NADP+ (R07763, EC 1.1.1.100). Catalysed by 3-oxoacyl-[acyl-carrier protein] reductase: AX24_12270, fabG, AX24_06800.
  (3R)-3-Hydroxyoctadecanoyl-[acyl-carrier protein] <=> (2E)-Octadecenoyl-[acp]. (3R)-3-Hydroxyoctadecanoyl-[acyl-carrier protein] <=> (2E)-Octadecenoyl-[acp] + H2O (R07764, EC 2.3.1.-, 4.2.1.-). Catalysed by 3-hydroxyacyl-[acyl-carrier-protein] dehydratase: AX24_10565.
  (2E)-Octadecenoyl-[acp] <=> Octadecanoyl-[acyl-carrier protein]. (2E)-Octadecenoyl-[acp] + NADH + H+ <=> Octadecanoyl-[acyl-carrier protein] + NAD+ (R07765, EC 1.3.1.9). Catalysed by enoyl-[acyl-carrier protein] reductase I: AX24_02230; enoyl-[acyl-carrier protein] reductase II: AX24_01365.

Compounds on the reference map, across all species
Acetyl-CoA; Malonyl-CoA; Palmitoyl-CoA; Acyl-[acyl-carrier protein]; Acyl-carrier protein; Hexadecanoic acid; Malonate; Long-chain fatty acid; 3-Oxoacyl-[acyl-carrier protein]; trans-2,3-Dehydroacyl-[acyl-carrier protein]; (9Z)-Octadecenoic acid; Oleoyl-[acyl-carrier protein]; Malonyl-[acyl-carrier protein]; (3R)-3-Hydroxyacyl-[acyl-carrier protein]; Octadecanoic acid; Decanoic acid; Dodecanoic acid; Long-chain acyl-CoA; Acetyl-[acyl-carrier protein]; Octadecanoyl-[acyl-carrier protein]; cis-Dec-3-enoyl-[acp]; But-2-enoyl-[acyl-carrier protein]; (3R)-3-Hydroxybutanoyl-[acyl-carrier protein]; (3R)-3-Hydroxydecanoyl-[acyl-carrier protein]; (3R)-3-Hydroxyoctanoyl-[acyl-carrier protein]; (3R)-3-Hydroxypalmitoyl-[acyl-carrier protein]; (3R)-3-Hydroxytetradecanoyl-[acyl-carrier protein]; Dodecanoyl-[acyl-carrier protein]; Acetoacetyl-[acp]; Butyryl-[acp]; 3-Oxohexanoyl-[acp]; (3R)-3-Hydroxyhexanoyl-[acyl-carrier protein]; trans-Hex-2-enoyl-[acp]; Hexanoyl-[acp]; 3-Oxooctanoyl-[acp]; trans-Oct-2-enoyl-[acp]; Octanoyl-[acp]; 3-Oxodecanoyl-[acp]; trans-Dec-2-enoyl-[acp]; Decanoyl-[acp]; 3-Oxododecanoyl-[acp]; (3R)-3-Hydroxydodecanoyl-[acyl-carrier protein]; trans-Dodec-2-enoyl-[acp]; 3-Oxotetradecanoyl-[acp]; trans-Tetradec-2-enoyl-[acp]; Tetradecanoyl-[acp]; 3-Oxohexadecanoyl-[acp]; trans-Hexadec-2-enoyl-[acp]; Hexadecanoyl-[acp]; Octanoic acid; Tetradecanoic acid; (9Z)-Hexadecenoic acid; 3-Oxostearoyl-[acp]; (3R)-3-Hydroxyoctadecanoyl-[acyl-carrier protein]; (2E)-Octadecenoyl-[acp]; Hexadecenoyl-[acyl-carrier protein]; Long-chain acyl-[acyl-carrier protein]; n-7 Unsaturated acyl-[acyl-carrier protein]

Modules complete in this genome
  Fatty acid biosynthesis, initiation (M00082)
  Fatty acid biosynthesis, elongation (M00083)

Related pathways
  Citrate cycle (TCA cycle); Fatty acid degradation; beta-Alanine metabolism; Glycerolipid metabolism; Glycerophospholipid metabolism; Pyruvate metabolism; Lipoic acid metabolism
